One subsystem of Mitsuokella_SEED_model (itsamit/BovineGut), a genome-scale metabolic model of an organism or community that the file does not name: 8 reactions and 5 genes.
The model file names no subsystems; reactions are grouped by the subsystem or pathway that their identifiers have in BiGG, VMH, KEGG or MetaCyc, so a group may be only a fragment of its pathway.

reaction | equation | compartment | EC | gene rule | PMID
5,10-methylenetetrahydrofolate:NADP+ oxidoreductase | NADP + 5-10-Methylenetetrahydrofolate ⇌ NADPH + 5-10-Methenyltetrahydrofolate | cytosol_0 | 1.5.1.5 | (fig|6666666.1104745.peg.1203) and (fig|6666666.1104745.peg.1203) | -
5,10-Methenyltetrahydrofolate 5-hydrolase(decyclizing) | H2O + 5-10-Methenyltetrahydrofolate ⇌ H+ + 10-Formyltetrahydrofolate | cytosol_0 | 3.5.4.9 | fig|6666666.1104745.peg.1202 or ((fig|6666666.1104745.peg.1203) and (fig|6666666.1104745.peg.1203)) | -
Formate:tetrahydrofolate ligase (ADP-forming) | ATP + Formate + Tetrahydrofolate ⇌ ADP + Phosphate + 10-Formyltetrahydrofolate | cytosol_0 | 6.3.4.3 | fig|6666666.1104745.peg.1202 | -
rxn03005 | 2 H+ + Tetrahydrofolate + N-Formyl-GAR ⇌ H2O + 5-10-Methenyltetrahydrofolate + GAR | cytosol_0 | 2.1.2.2 | fig|6666666.1104745.peg.1619 | -
S Aminomethyldihydrolipoylprotein 6S tetrahydrofolate aminomethyltransferase ammonia forming | H2O + 5-10-Methenyltetrahydrofolate ⇌ H+ + 5-Formyltetrahydrofolate | cytosol_0 | 2.1.2.10 | fig|6666666.1104745.peg.1619 | -
5-Formyltetrahydrofolate:L-glutamate N-formiminotransferase | L-Glutamate + 5-Formyltetrahydrofolate ⇌ H+ + Tetrahydrofolate + N-Formyl-L-glutamate | cytosol_0 | 2.1.2.5 | fig|6666666.1104745.peg.2441 | -
5-Formyltetrahydrofolate cyclo-ligase (ADP-forming) | ATP + 5-Formyltetrahydrofolate → ADP + Phosphate + 5-10-Methenyltetrahydrofolate | cytosol_0 | 6.3.3.2 | fig|6666666.1104745.peg.2359 | -
5,6,7,8-Tetrahydrofolate:NAD+ oxidoreductase | 2 H+ + 2 NADH + Folate → Tetrahydrofolate + 2 NAD | cytosol_0 | 1.5.1.3 | unknown gene | -

Genes: fig|6666666.1104745.peg.1203, fig|6666666.1104745.peg.2441, fig|6666666.1104745.peg.1202, fig|6666666.1104745.peg.2359, fig|6666666.1104745.peg.1619

Subsystem: One carbon pool by folate